Cardiolipin Biosynthesis CL(i-15:0/16:0/a-21:0/i-24:0) (SMP0236045)

Organism: Homo sapiens
Category: Metabolite Pathway / Metabolic

Description:
Cardiolipin (CL) is an important component of the inner mitochondrial membrane where it constitutes about 20% of the total lipid composition. It is essential for the optimal function of numerous enzymes that are involved in mitochondrial energy metabolism (Wikipedia). Cardiolipin biosynthesis occurs mainly in the mitochondria, but there also exists an alternative synthesis route for CDP-diacylglycerol that takes place in the endoplasmic reticulum. This second route may supplement this pathway. All membrane-localized enzymes are coloured dark green in the image. First, dihydroxyacetone phosphate (or glycerone phosphate) from glycolysis is used by the cytosolic enzyme glycerol-3-phosphate dehydrogenase [NAD(+)] to synthesize sn-glycerol 3-phosphate. Second, the mitochondrial outer membrane enzyme glycerol-3-phosphate acyltransferase esterifies an acyl-group to the sn-1 position of sn-glycerol 3-phosphate to form 1-acyl-sn-glycerol 3-phosphate (lysophosphatidic acid or LPA). Third, the enzyme 1-acyl-sn-glycerol-3-phosphate acyltransferase converts LPA into phosphatidic acid (PA or 1,2-diacyl-sn-glycerol 3-phosphate) by esterifying an acyl-group to the sn-2 position of the glycerol backbone. PA is then transferred to the inner mitochondrial membrane to continue cardiolipin synthesis. Fourth, magnesium-dependent phosphatidate cytidylyltransferase catalyzes the conversion of PA into CDP-diacylglycerol. Fifth, CDP-diacylglycerol--glycerol-3-phosphate 3-phosphatidyltransferase synthesizes phosphatidylglycerophosphate (PGP). Sixth, phosphatidylglycerophosphatase and protein-tyrosine phosphatase dephosphorylates PGP to form phosphatidylglycerol (PG). Last, cardiolipin synthase catalyzes the synthesis of cardiolipin by transferring a phosphatidyl group from a second CDP-diacylglycerol to PG. It requires a divalent metal cation cofactor.

Proteins:
Glycerol-3-phosphate dehydrogenase [NAD(+)], cytoplasmic (GPD1, P21695); 1-Acyl-sn-glycerol-3-phosphate acyltransferase epsilon (AGPAT5, Q9NUQ2); Phosphatidate cytidylyltransferase 2 (CDS2, O95674); CDP-diacylglycerol--glycerol-3-phosphate 3-phosphatidyltransferase, mitochondrial (PGS1, Q32NB8); Phosphatidylglycerophosphatase and protein-tyrosine phosphatase 1 (PTPMT1, Q8WUK0); Cardiolipin synthase (CRLS1, Q9UJA2); Glycerol-3-phosphate acyltransferase

Genes in the diagram:
GPAM

Metabolites:
CDP-DG(a-21:0/i-24:0); Coenzyme A; Cytidine monophosphate; Cytidine triphosphate; Dihydroxyacetone phosphate; Glycerol 3-phosphate; Hydrogen Ion; Isopentadecanoyl-CoA; LysoPA(i-15:0/0:0); NAD; NADH; PA(i-15:0/16:0); PG(16:0/16:0); Phosphate; Pyrophosphate; Water

Reactions among these elements:
1. Dihydroxyacetone phosphate + NADH => Glycerol 3-phosphate + NAD; catalysed by Glycerol-3-phosphate dehydrogenase [NAD(+)], cytoplasmic (GPD1)
2. Isopentadecanoyl-CoA + Glycerol 3-phosphate => Coenzyme A + LysoPA(i-15:0/0:0); catalysed by Glycerol-3-phosphate acyltransferase

References:
PMID 16678169, PMID 21173190, PMID 22409430, PMID 18238778, PMID 16460752, PMID 24549054, PMID 7772607, PMID 14702039, PMID 17974005